Nitrotoluene degradation in Coprococcus eutactus 1 (metagenomic species pangenome msp_0179)
Subsystem of Gut microbiome atlas model msp_0179, a genome-scale metabolic model of Coprococcus eutactus 1 (metagenomic species pangenome msp_0179). It holds 3 reactions.
The model file names no subsystems; reactions are grouped by the subsystem or pathway that their identifiers have in BiGG, VMH, KEGG or MetaCyc, so a group may be only a fragment of its pathway.

1. rxn07804, EC 1.-.-.-
   2 NADPH + 2 H+ + Trinitrotoluene => H2O + 2 NADP + 4-Hydroxylamino-2,6-dinitrotoluene  (cytosol)

2. rxn07807, EC 1.-.-.-
   2 NADH + 2 H+ + Trinitrotoluene => H2O + 2 NAD + 4-Hydroxylamino-2,6-dinitrotoluene  (cytosol)

3. rxn07832, EC 1.-.-.-
   2 NADH + 2 H+ + Trinitrotoluene <=> H2O + 2 NAD + 2-Hydroxylamino-4,6-dinitrotoluene  (cytosol)